Path2Models BMID000000142010: Inositol phosphate metabolism
Organism: Rhizobium etli (strain CIAT 652)
15 reactions and 31 genes.
The model assigns no subsystems; reactions are grouped by the KEGG pathway of their KEGG reaction, so a group may be only a fragment of its pathway. Arrows are two-way because the pipeline did not curate directions.

- glycerone phosphate <-> D-glyceraldehyde 3-phosphate in the intracellular. D-glyceraldehyde-3-phosphate aldose-ketose-isomerase (EC 5.3.1.1), encoded by RHECIAT_CH0002273 or RHECIAT_PC0000966 or MetaCyc_GH4T_5384_MONOMER or MetaCyc_GH4T_2272_MONOMER.
- beta-D-glucose 6-phosphate(2-) <-> 1D-myo-inositol 3-phosphate(2-) in the intracellular. 1D-myo-inositol-3-phosphate lyase (isomerizing) (EC 5.5.1.4), encoded by RHECIAT_CH0002878 or MetaCyc_GH4T_2877_MONOMER.
- H2O + 1D-myo-inositol 3-phosphate(2-) <-> myo-inositol + phosphate in the intracellular. 1D-myo-Inositol 3-phosphate phosphohydrolase (EC 3.1.3.25), encoded by RHECIAT_CH0000930 or RHECIAT_CH0002175 or RHECIAT_CH0003758 or RHECIAT_PC0000190 or RHECIAT_PC0000205 or MetaCyc_GH4T_5222_MONOMER or MetaCyc_GH4T_929_MONOMER or MetaCyc_GH4T_2403_MONOMER or MetaCyc_GH4T_2404_MONOMER or MetaCyc_GH4T_3826_MONOMER or MetaCyc_GH4T_4608_MONOMER or MetaCyc_GH4T_4623_MONOMER or MetaCyc_GH4T_2174_MONOMER or MetaCyc_GH4T_3757_MONOMER.
- H(+) + NADH(2-) + 2,4,6/3,5-pentahydroxycyclohexanone <-> myo-inositol + NAD(+) in the intracellular. myo-Inositol:NAD+ 2-oxidoreductase (EC 1.1.1.18), encoded by RHECIAT_CH0003391 or RHECIAT_PC0000701.
- H2O + 1D-myo-inositol 4-phosphate(2-) <-> myo-inositol + phosphate in the intracellular. 1D-myo-Inositol 4-phosphate phosphohydrolase (EC 3.1.3.25), encoded by RHECIAT_CH0000930 or RHECIAT_CH0002175 or RHECIAT_CH0003758 or RHECIAT_PC0000190 or RHECIAT_PC0000205 or MetaCyc_GH4T_4608_MONOMER or MetaCyc_GH4T_4623_MONOMER or MetaCyc_GH4T_2174_MONOMER or MetaCyc_GH4T_3757_MONOMER.
- H2O + 1D-myo-inositol 1-phosphate(2-) <-> myo-inositol + phosphate in the intracellular. 1D-myo-Inositol 1-phosphate phosphohydrolase (EC 3.1.3.25), encoded by RHECIAT_CH0000930 or RHECIAT_CH0002175 or RHECIAT_CH0003758 or RHECIAT_PC0000190 or RHECIAT_PC0000205 or MetaCyc_GH4T_5222_MONOMER or MetaCyc_GH4T_929_MONOMER or MetaCyc_GH4T_2403_MONOMER or MetaCyc_GH4T_2404_MONOMER or MetaCyc_GH4T_3826_MONOMER.
- CoA + 3-oxopropanoate + NAD(+) <-> NADH(2-) + CO(2) + acetyl-CoA(4-) in the intracellular. 3-Oxopropanoate:NAD+ oxidoreductase (decarboxylating, CoA-acetylating) (EC 1.2.1.-, 1.2.1.18, 1.2.1.27), encoded by RHECIAT_CH0000813 or MetaCyc_GH4T_812_MONOMER.
- CO(2) + acetyl-CoA(4-) + NADPH <-> CoA + 3-oxopropanoate + NADP(+) in the intracellular. 3-Oxopropanoate:NADP+ oxidoreductase (decarboxylating, CoA-acetylating) (EC 1.2.1.-, 1.2.1.18), encoded by RHECIAT_CH0000813.
- 3-oxopropanoate + glycerone phosphate <-> 6-phosphonato-5-dehydro-2-deoxy-D-gluconate(3-) in the intracellular. 2-Deoxy-5-keto-D-gluconic acid 6-phosphate Dihydroxyacetone phosphate-lyase (EC 4.1.2.13, 4.1.2.29), no gene assigned.
- H(+) + 6-phosphonato-5-dehydro-2-deoxy-D-gluconate(3-) + ADP <-> 5-dehydro-2-deoxy-D-gluconate + ATP in the intracellular. ATP:5-dehydro-2-deoxy-D-gluconate 6-phosphotransferase (EC 2.7.1.92), encoded by RHECIAT_CH0001441 or MetaCyc_GH4T_1440_MONOMER.
- 5-dehydro-2-deoxy-D-gluconate <-> 5-deoxy-D-glucuronate in the intracellular. 5-Deoxy-glucuranate isomerase (EC 5.3.1.-, 5.3.1.n1), encoded by RHECIAT_CH0001438.
- H(+) + 3D-3,5/4-trihydroxycyclohexane-1,2-dione + H2O <-> H(+) + 5-deoxy-D-glucuronate in the intracellular. 3D-(3,5/4)-Trihydroxycyclohexane-1,2-dione acylhydrolase (decyclizing) (EC 3.7.1.-, 3.7.1.n2), encoded by RHECIAT_CH0001440.
- H(+) + NADH(2-) + 2D-2,3,5/4,6-pentahydroxycyclohexanone <-> 1D-chiro-inositol + NAD(+) in the intracellular. D-chiro-inositol:NAD+ oxidoreductase (EC 1.1.1.18, 1.1.1.n6), encoded by RHECIAT_CH0003391 or RHECIAT_PC0000701.
- H(+) + 3D-3,5/4-trihydroxycyclohexane-1,2-dione + H2O <-> 2,4,6/3,5-pentahydroxycyclohexanone in the intracellular. 2,4,6/3,5-Pentahydroxycyclohexanone hydro-lyase (EC 4.2.1.44), encoded by RHECIAT_CH0001439 or RHECIAT_PC0000669.
- 2,4,6/3,5-pentahydroxycyclohexanone <-> 2D-2,3,5/4,6-pentahydroxycyclohexanone in the intracellular. R09952 (EC 5.3.99.-, 5.3.99.n1), encoded by RHECIAT_PA0000371.

Genes: RHECIAT_CH0002273, RHECIAT_PC0000966, MetaCyc_GH4T_5384_MONOMER, MetaCyc_GH4T_2272_MONOMER, RHECIAT_CH0000813, MetaCyc_GH4T_812_MONOMER, RHECIAT_CH0000930, RHECIAT_CH0002175, RHECIAT_CH0003758, RHECIAT_PC0000190, RHECIAT_PC0000205, MetaCyc_GH4T_5222_MONOMER, MetaCyc_GH4T_929_MONOMER, MetaCyc_GH4T_2403_MONOMER, MetaCyc_GH4T_2404_MONOMER, MetaCyc_GH4T_3826_MONOMER, MetaCyc_GH4T_4608_MONOMER, MetaCyc_GH4T_4623_MONOMER, MetaCyc_GH4T_2174_MONOMER, MetaCyc_GH4T_3757_MONOMER, RHECIAT_CH0002878, MetaCyc_GH4T_2877_MONOMER, RHECIAT_CH0003391, RHECIAT_PC0000701, RHECIAT_CH0001439, RHECIAT_PC0000669, RHECIAT_CH0001440, RHECIAT_CH0001438, RHECIAT_CH0001441, MetaCyc_GH4T_1440_MONOMER, RHECIAT_PA0000371